One subsystem of KBase model GCF_000827005.1, a genome-scale metabolic model of Streptomyces albus: 26 reactions and 66 genes.
The model file names no subsystems; reactions are grouped by the subsystem or pathway that their identifiers have in BiGG, VMH, KEGG or MetaCyc, so a group may be only a fragment of its pathway.

1. (2S,3S)-3-hydroxy-2-methylbutanoyl-CoA:NAD+ oxidoreductase, EC 1.1.1.178, 1.1.1.35
   NAD + 2-methyl-3-hydroxy-butyryl-CoA ⇌ NADH + H+ + 2-Methylacetoacetyl-CoA  (cytosol)
   Genes: SLNWT_RS00240 and SLNWT_RS01265 and SLNWT_RS03790 and SLNWT_RS31725 and SLNWT_RS08875 and SLNWT_RS29140 and SLNWT_RS01825 and SLNWT_RS31190 and SLNWT_RS02115

2. acetyl-CoA:propanoyl-CoA 2-C-acetyltransferase, EC 2.3.1.16, 2.3.1.9
   Acetyl-CoA + Propionyl-CoA ⇌ CoA + 2-Methylacetoacetyl-CoA  (cytosol)
   Genes: SLNWT_RS03785 and SLNWT_RS32055 and SLNWT_RS00175 and SLNWT_RS08785 and SLNWT_RS12720 and SLNWT_RS31995 and SLNWT_RS00280 and SLNWT_RS01830 and SLNWT_RS12235

3. 2-methylpropanoyl-CoA:enzyme N6-(dihydrolipoyl)lysine S-(2-methylpropanoyl)transferase, EC 2.3.1.168
   Dihydrolipoamide + Isobutyryl-CoA ⇌ CoA + S-(2-Methylpropionyl)-dihydrolipoamide  (cytosol)
   Genes: SLNWT_RS26255 and SLNWT_RS16380 and SLNWT_RS16445

4. rxn07431, EC 1.2.4.4
   Lipoamide + 2-Methyl-1-hydroxypropyl-TPP ⇌ TPP + S-(2-Methylpropionyl)-dihydrolipoamide  (cytosol)
   Genes: SLNWT_RS16450 and SLNWT_RS16455

5. rxn07434, EC 1.2.4.4
   TPP + H+ + 3MOP → CO2 + 2-Methyl-1-hydroxybutyl-TPP  (cytosol)
   Genes: SLNWT_RS16450 and SLNWT_RS16455

6. rxn07435, EC 1.2.4.4
   Lipoamide + 2-Methyl-1-hydroxybutyl-TPP ⇌ TPP + S-(2-Methylbutanoyl)-dihydrolipoamide-E  (cytosol)
   Genes: SLNWT_RS16450 and SLNWT_RS16455

7. rxn07433, EC 1.2.4.4
   Lipoamide + 3-Methyl-1-hydroxybutyl-TPP ⇌ TPP + S-(3-Methylbutanoyl)-dihydrolipoamide-E  (cytosol)
   Genes: SLNWT_RS16450 and SLNWT_RS16455

8. rxn07430, EC 1.2.4.4
   TPP + H+ + 3-Methyl-2-oxobutanoate → CO2 + 2-Methyl-1-hydroxypropyl-TPP  (cytosol)
   Genes: SLNWT_RS16450 and SLNWT_RS16455

9. rxn07432, EC 1.2.4.4
   TPP + H+ + 4MOP ⇌ CO2 + 3-Methyl-1-hydroxybutyl-TPP  (cytosol)
   Genes: SLNWT_RS16450 and SLNWT_RS16455

10. 3-methylbutanoyl-CoA:enzyme N6-(dihydrolipoyl)lysine S-(3-methylbutanoyl)transferase, EC 2.3.1.168
   Dihydrolipoamide + Isovaleryl-CoA ⇌ CoA + S-(3-Methylbutanoyl)-dihydrolipoamide-E  (cytosol)
   Genes: SLNWT_RS26255 and SLNWT_RS16380 and SLNWT_RS16445

11. (S)-2-methylbutanoyl-CoA:enzyme N6-(dihydrolipoyl)lysine S-(2-methylbutanoyl)transferase, EC 2.3.1.168
   Dihydrolipoamide + 2-Methylbutyryl-CoA ⇌ CoA + S-(2-Methylbutanoyl)-dihydrolipoamide-E  (cytosol)
   Genes: SLNWT_RS26255 and SLNWT_RS16380 and SLNWT_RS16445

12. (S)-3-Hydroxy-3-methylglutaryl-CoA hydro-lyase (trans-3-methylglutaconyl-CoA-forming), EC 4.2.1.18
   HMG-CoA ⇌ H2O + 3-Methylglutaconyl-CoA  (cytosol)
   Genes: SLNWT_RS22355 and SLNWT_RS19790

13. 3-Methylcrotonoyl-CoA:carbon-dioxide ligase (ADP-forming), EC 6.4.1.4
   ATP + H2CO3 + Dimethylacryloyl-CoA ⇌ ADP + Phosphate + H+ + 3-Methylglutaconyl-CoA  (cytosol)
   Genes: (SLNWT_RS19775 and SLNWT_RS10845 and SLNWT_RS32140) or (SLNWT_RS19770 and SLNWT_RS10840 and SLNWT_RS32135)

14. L-Isoleucine:2-oxoglutarate aminotransferase, EC 2.6.1.42
   2-Oxoglutarate + L-Isoleucine ⇌ L-Glutamate + 3MOP  (cytosol)
   Genes: SLNWT_RS05395 and SLNWT_RS07965 and SLNWT_RS18060

15. L-Valine:2-oxoglutarate aminotransferase, EC 2.6.1.42, 2.6.1.6
   2-Oxoglutarate + L-Valine ⇌ L-Glutamate + 3-Methyl-2-oxobutanoate  (cytosol)
   Genes: SLNWT_RS07965 and SLNWT_RS05395 and SLNWT_RS18060

16. L-Leucine:2-oxoglutarate aminotransferase, EC 2.6.1.42, 2.6.1.6, 2.6.1.67
   2-Oxoglutarate + L-Leucine ⇌ L-Glutamate + 4MOP  (cytosol)
   Genes: SLNWT_RS18060 and SLNWT_RS05395 and SLNWT_RS07965

17. L-leucine:NAD+ oxidoreductase(deaminating), EC 1.4.1.9
   H2O + NAD + L-Leucine ⇌ NADH + NH3 + H+ + 4MOP  (cytosol)
   Genes: SLNWT_RS18225

18. L-Valine:NAD+ oxidoreductase(deaminating), EC 1.4.1.-, 1.4.1.23, 1.4.1.9
   H2O + NAD + L-Valine ⇌ NADH + NH3 + H+ + 3-Methyl-2-oxobutanoate  (cytosol)
   Genes: SLNWT_RS18225

19. (S)-3-Hydroxyisobutyryl-CoA hydro-lyase, EC 4.2.1.17
   H2O + Methacrylyl-CoA ⇌ (S)-3-Hydroxyisobutyryl-CoA  (cytosol)
   Genes: SLNWT_RS31280 or (SLNWT_RS31985 and SLNWT_RS32090 and SLNWT_RS03790 and SLNWT_RS17395 and SLNWT_RS00315 and SLNWT_RS32085 and SLNWT_RS03965 and SLNWT_RS20290 and SLNWT_RS00095 and SLNWT_RS31415 and SLNWT_RS10110 and SLNWT_RS00220 and SLNWT_RS00320 and SLNWT_RS08455 and SLNWT_RS20675 and SLNWT_RS32095 and SLNWT_RS00310 and SLNWT_RS27815 and SLNWT_RS11560 and SLNWT_RS32075)

20. (S)-3-Hydroxyisobutyryl-CoA hydrolase, EC 3.1.2.4
   H2O + (S)-3-Hydroxyisobutyryl-CoA → CoA + H+ + 3-Hydroxyisobutyrate  (cytosol)
   Genes: SLNWT_RS31290 and SLNWT_RS03365

21. (2S,3S)-3-Hydroxy-2-methylbutanoyl-CoA hydro-liase, EC 4.2.1.17
   2-methyl-3-hydroxy-butyryl-CoA ⇌ H2O + Tiglyl-CoA  (cytosol)
   Genes: (SLNWT_RS31985 and SLNWT_RS32090 and SLNWT_RS03790 and SLNWT_RS32095 and SLNWT_RS00315 and SLNWT_RS32085 and SLNWT_RS03965 and SLNWT_RS00095 and SLNWT_RS00220 and SLNWT_RS31415 and SLNWT_RS10110 and SLNWT_RS00320 and SLNWT_RS32075 and SLNWT_RS08455 and SLNWT_RS20675 and SLNWT_RS20290 and SLNWT_RS00310 and SLNWT_RS27815 and SLNWT_RS11560 and SLNWT_RS17395) or SLNWT_RS01825

22. Branched-chain acyl-CoA dehydrogenase, EC 1.3.99.12
   FADH2 + Tiglyl-CoA → FAD + H+ + 2-Methylbutyryl-CoA  (cytosol)
   Genes: SLNWT_RS31295

23. Methylmalonyl-CoA epimerase, EC 5.1.99.1
   L-methylmalonyl-CoA ⇌ D-methylmalonyl-CoA  (cytosol)
   Genes: SLNWT_RS08790

24. 3-Methylbutanoyl-CoA:(acceptor) 2,3-oxidoreductase, EC 1.3.8.4, 1.3.99.10, 1.3.99.3
   FADH2 + Dimethylacryloyl-CoA → FAD + H+ + Isovaleryl-CoA  (cytosol)
   Genes: SLNWT_RS32130 and SLNWT_RS10855

25. L-Alanine:3-oxopropanoate aminotransferase, EC 2.6.1.18
   L-Alanine + 3-Oxo-2-methylpropanoate ⇌ Pyruvate + L-3-Amino-isobutyrate  (cytosol)
   Genes: SLNWT_RS03970

26. (R)-Methylmalonyl-CoA CoA-carbonylmutase, EC 5.4.99.2
   L-methylmalonyl-CoA ⇌ Succinyl-CoA  (cytosol)
   Genes: SLNWT_RS03350 and SLNWT_RS03355 and SLNWT_RS08705 and SLNWT_RS32000

Subsystem: Valine, leucine and isoleucine degradation